1249653.3 (emmamglass/Bacterial_Pathogens_GENRE_Database): Glycolysis / Gluconeogenesis
Organism: Ehrlichia chaffeensis str. Liberty
13 reactions and 14 genes.
The model file names no subsystems; reactions are grouped by the subsystem or pathway that their identifiers have in BiGG, VMH, KEGG or MetaCyc, so a group may be only a fragment of its pathway.
Gene identifiers with a prefix, such as echa:ECHHL_0966, appear to be sequence matches in KEGG and can belong to other species.

1. DIHYDLIPACETRANS-RXN (rxn38077_c), EC 2.3.1.12
   Dihydrolipoamide + Acetyl-CoA <=> S-Acetyldihydrolipoamide + CoA  (cytosol)
   Genes: echa:ECHHL_0966

2. 2-(alpha-Hydroxyethyl)thiamine diphosphate:lipoamide (rxn34254_c), EC 1.2.4.1
   Lipoamide + 2-Hydroxyethyl-ThPP <=> TPP + S-Acetyldihydrolipoamide  (cytosol)
   Genes: ech:ECH_0220 or ech:ECH_0149

3. pyruvate dehydrogenase E1 component alpha subunit (rxn31361_c), EC 1.2.4.1, 2.2.1.6, 4.1.1.1
   Pyruvate + TPP + H+ => 2-Hydroxyethyl-ThPP + CO2  (cytosol)
   Genes: ech:ECH_0220 or ech:ECH_0149

4. 2-Phospho-D-glycerate 2,3-phosphomutase (rxn35234_c), EC 5.4.2.1, 5.4.2.11, 5.4.2.12
   3-Phosphoglycerate <=> 2-Phospho-D-glycerate  (cytosol)
   Genes: ech:ECH_0505

5. 14-3-2-protein (rxn37953_c), EC 4.2.1.11
   2-Phospho-D-glycerate <=> Phosphoenolpyruvate + H2O  (cytosol)
   Genes: ech:ECH_0544

6. D-fructose 1,6-diphosphatase (rxn30665_c), EC 3.1.3.11
   1,6-di-O-phosphonato-beta-D-fructofuranose + H2O <=> 6-O-phosphonato-beta-D-fructofuranose + Phosphate  (cytosol)
   Genes: ech:ECH_0356

7. 3-PGK (rxn38257_c), EC 2.7.2.3
   ATP + 3-Phosphoglycerate <=> ADP + 1,3-Bisphospho-D-glycerate  (cytosol)
   Genes: echa:ECHHL_1004

8. 3-phosphoglyceraldehyde dehydrogenase (rxn38113_c), EC 1.2.1.12, 1.2.1.59
   NAD + Phosphate + Glyceraldehyde3-phosphate <=> 1,3-Bisphospho-D-glycerate + NADH + H+  (cytosol)
   Genes: ech:ECH_0011

9. 1,6-Diphosphofructose aldolase (rxn38097_c), EC 4.1.2.13
   1,6-di-O-phosphonato-beta-D-fructofuranose <=> Glycerone-phosphate + Glyceraldehyde3-phosphate  (cytosol)
   Genes: ech:ECH_0097

10. Triosephosphate Isomerase (rxn33035_c), EC 5.3.1.1
   Glyceraldehyde3-phosphate <=> Glycerone-phosphate  (cytosol)
   Genes: ech:ECH_0646

11. Enzyme N6-(Dihydrolipoyl)Lysine:Nad+ Oxidoreductase; Dihydrolipoyl Dehydrogenase (rxn31329_c), EC 1.8.1.4
   NAD + Dihydrolipoamide-E <=> NADH + H+ + Enzyme N6-(lipoyl)lysine  (cytosol)
   Genes: ech:ECH_0992 or ech:ECH_0509

12. ALCOHOL-DEHYDROG-RXN (rxn38034_c), EC 1.1.1.1, 1.1.1.71
   Ethanol + NAD <=> NADH + H+ + Acetaldehyde  (cytosol)
   Genes: myt:MYE_00095

13. Phosphoglucomutase (rxn33867_c), EC 5.4.2.2, 5.4.2.5
   Glucose-1-phosphate <=> D-glucose-6-phosphate  (cytosol)
   Genes: scou:SCORR_v1c07590